D-Alanine metabolism in Methylobacterium radiotolerans (strain ATCC 27329 / DSM 1819 / JCM 2831)
Subsystem of Path2Models BMID000000140767, a genome-scale metabolic model of Methylobacterium radiotolerans (strain ATCC 27329 / DSM 1819 / JCM 2831). It holds 3 reactions and 9 genes.
The model assigns no subsystems; reactions are grouped by the KEGG pathway of their KEGG reaction, so a group may be only a fragment of its pathway. Arrows are two-way because the pipeline did not curate directions.

1. D-alanine:D-alanine ligase (ADP-forming) (MNXR614_i), EC 6.3.2.4
   H(+) + D-alanyl-D-alanine + ADP + phosphate <=> 2 D-alanine zwitterion + ATP  (intracellular)
   Genes: MRAD2831_RS43625 [Mrad2831_2353] or MRAD2831_RS62185 [Mrad2831_6132] or MetaCyc_GJB5_6205_MONOMER or MetaCyc_GJB5_2375_MONOMER

2. D-Alanine:2-oxoglutarate aminotransferase (MNXR629_i), EC 2.6.1.21
   pyruvate + D-glutamate <=> D-alanine zwitterion + 2-oxoglutarate  (intracellular)
   Genes: MRAD2831_RS59845 [Mrad2831_5636]

3. alanine racemase (MNXR626_i), EC 5.1.1.1
   D-alanine zwitterion <=> L-alanine zwitterion  (intracellular)
   Genes: alr [Mrad2831_3896] or alr [Mrad2831_4822] or MetaCyc_GJB5_3447_MONOMER or MetaCyc_GJB5_3941_MONOMER or MetaCyc_GJB5_4880_MONOMER